Galactose metabolism in Enterococcus faecalis CH116
Subsystem of AGORA2 Enterococcus faecalis CH116, a genome-scale metabolic model of Enterococcus faecalis CH116, version 2.01. It holds 10 reactions and 15 genes.

- H2O + Lactose 6-phosphate <-> 6-Phospho-D-galactose + D-glucose in the cytosol. 6-phospho-beta-galactosidase (EC 3.2.1.85), no gene assigned.
- H2O + Lactose 6-phosphate <-> 6-Phospho-D-galactose + beta D-glucose in the cytosol. 6-phospho-beta-galactosidase (EC 3.2.1.85), encoded by UMC_RS06710. MetaNetX MNXR59466.
- 6-Phospho-D-galactose <-> D-Tagatose 6-phosphate in the cytosol. galactose-6-phosphate isomerase (EC 5.3.1.26), encoded by UMC_RS06680 or UMC_RS06685. MetaNetX MNXR55526.
- H2O + Lactose -> D-Galactose + D-glucose in the cytosol. b-galactosidase (EC 3.2.1.23), encoded by UMC_RS12505. MetaNetX MNXR93705.
- ATP + D-Galactose -> ADP + D-galactopyranose 1-phosphate + H+ in the cytosol. Galactokinase (EC 2.7.1.6), encoded by UMC_RS09295. MetaNetX MNXR32659.
- D-galactopyranose 1-phosphate + H+ + UTP <-> Diphosphate + UDP-D-galactose(2-) in the cytosol. Galactose-1-Phosphate Uridylyltransferase (EC 2.7.7.10, 2.7.7.64), encoded by UMC_RS16960 or UMC_RS09305. Rhea 14212; KEGG R00502; MetaNetX MNXR100014.
- UDPglucose <-> UDP-D-galactose(2-) in the cytosol. UDPglucose 4-Epimerase (EC 5.1.3.2), encoded by UMC_RS16965 or UMC_RS09300 or UMC_RS13860 or UMC_RS07195. KEGG R00291; MetaNetX MNXR105057.
- D-galactopyranose 1-phosphate + UDPglucose <-> D-Glucose 1-phosphate + UDP-D-galactose(2-) in the cytosol. UDPglucose-Hexose-1-Phosphate Uridylyltransferase (EC 2.7.7.12), no gene assigned. KEGG R00955; MetaNetX MNXR105090.
- D-Glucose 1-phosphate + H+ + UTP <-> Diphosphate + UDPglucose in the cytosol. UTP-Glucose-1-Phosphate Uridylyltransferase (EC 2.7.7.9), encoded by UMC_RS12230. MetaNetX MNXR69105.
- D-Tagatose 1,6-biphosphate <-> Dihydroxyacetone phosphate + Glyceraldehyde 3-phosphate in the cytosol. Tagatose-bisphosphate aldolase (EC 4.1.2.40), encoded by UMC_RS12515 or UMC_RS07445 or UMC_RS06695. MetaNetX MNXR51075.